Glycerophospholipid metabolism in Bacillus thuringiensis serovar konkukian str 97 27 (part 2 of 2)
Subsystem of AGORA2 Bacillus thuringiensis serovar konkukian str 97 27, a genome-scale metabolic model of Bacillus thuringiensis serovar konkukian str 97 27, version 2.01. It holds 191 reactions and 34 genes.

- 1,2-Dianteisoheptadecanoyl-sn-glycerol + ATP => ADP + H+ + 1,2-dianteisoheptadecanoyl-sn-glycerol 3-phosphate (14-methyl-hexadecanoyl, anteiso-C17) in the cytosol. anteisoheptadecanoyl-Diacylglycerol kinase (EC 2.7.1.107), encoded by BT9727_4039. MetaNetX MNXR28711.
- Glycerol 3-phosphate + H+ + fa1coa,Iso-C14:0 CoA Isotetradecanoyl-CoA => 1-isotetradecanoyl-sn-glycerol 3-phosphate (12-methyl-tridecanoyl, iso-C14) + CoA in the cytosol. isotetradecanoyl-glycerol-3-phosphate O-acyltransferase (EC 2.3.1.15), encoded by BT9727_3594 and BT9727_3361. MetaNetX MNXR28664.
- 1-isotetradecanoyl-sn-glycerol 3-phosphate (12-methyl-tridecanoyl, iso-C14) + fa1coa,Iso-C14:0 CoA Isotetradecanoyl-CoA => CoA + H+ + 1,2-diisotetradecanoyl-sn-glycerol 3-phosphate (12-methyl-tridecanoyl, iso-C14) in the cytosol. isotetradecanoyl-1-acylglycerol-3-phosphate O-acyltransferase (EC 2.3.1.51), encoded by BT9727_0193 or BT9727_2026. MetaNetX MNXR28673.
- CTP + H+ + 1,2-diisotetradecanoyl-sn-glycerol 3-phosphate (12-methyl-tridecanoyl, iso-C14) => CDP-1,2-diisotetradecanoylglycerol (12-methyl-tridecanoyl, iso-C14) + Diphosphate in the cytosol. isotetradecanoyl-phosphatidate cytidylyltransferase (EC 2.7.7.41), encoded by BT9727_3563. MetaNetX MNXR80503.
- CDP-1,2-diisotetradecanoylglycerol (12-methyl-tridecanoyl, iso-C14) + Glycerol 3-phosphate => CMP + H+ + Phosphatidylglycerophosphate (12-methyltridecanoyl, iso-C14) in the cytosol. isotetradecanoyl-CDPdiacylglycerolsn-glycerol-3-phosphate 3-phosphatidyltransferase (EC 2.7.8.5), encoded by BT9727_3523. MetaNetX MNXR28718.
- H2O + Phosphatidylglycerophosphate (12-methyltridecanoyl, iso-C14) => Phosphatidylglycerol (12-methyltridecanoyl, iso-C14) + phosphate in the cytosol. isotetradecanoyl-Phosphatidylglycerophosphate phosphohydrolase (EC 3.1.3.27), encoded by BT9727_2092 or BT9727_1181 or BT9727_4494. MetaNetX MNXR28724.
- CDP-1,2-diisotetradecanoylglycerol (12-methyl-tridecanoyl, iso-C14) + L-serine => CMP + H+ + Phosphatidylserine (12-methyl-tridecanoyl, iso-C14) in the cytosol. isotetradecanoyl-CDPdiacylglycerol-serine O-phosphatidyltransferase (EC 2.7.8.8), encoded by BT9727_1299 or BT9727_0880. MetaNetX MNXR28685.
- H+ + Phosphatidylserine (12-methyl-tridecanoyl, iso-C14) => CO2 + Phosphatidylethanolamine (12-methyl-tridecanoyl, iso-C14) in the cytosol. isotetradecanoyl-phosphatidylserine decarboxylase (EC 4.1.1.65), encoded by BT9727_4073. MetaNetX MNXR28691.
- Glycerol 3-phosphate + H+ + fa3coa,Iso-C15:0 CoA Isopentadecanoyl-CoA => 1-isopentadecanoyl-sn-glycerol 3-phosphate (13-methyl-tetradecanoyl, iso-C15) + CoA in the cytosol. isopentadecanoyl-glycerol-3-phosphate O-acyltransferase (EC 2.3.1.15), encoded by BT9727_3594 and BT9727_3361. MetaNetX MNXR28665.
- 1-isopentadecanoyl-sn-glycerol 3-phosphate (13-methyl-tetradecanoyl, iso-C15) + fa3coa,Iso-C15:0 CoA Isopentadecanoyl-CoA => CoA + H+ + 1,2-diisopentadecanoyl-sn-glycerol 3-phosphate (13-methyl-tetradecanoyl, iso-C15) in the cytosol. isopentadecanoyl-1-acylglycerol-3-phosphate O-acyltransferase (EC 2.3.1.51), encoded by BT9727_2026 or BT9727_0193. MetaNetX MNXR28674.
- CTP + H+ + 1,2-diisopentadecanoyl-sn-glycerol 3-phosphate (13-methyl-tetradecanoyl, iso-C15) => CDP-1,2-diisopentadecanoylglycerol (13-methyl-tetradecanoyl, iso-C15) + Diphosphate in the cytosol. isopentadecanoyl-phosphatidate cytidylyltransferase (EC 2.7.7.41), encoded by BT9727_3563. MetaNetX MNXR80504.
- CDP-1,2-diisopentadecanoylglycerol (13-methyl-tetradecanoyl, iso-C15) + Glycerol 3-phosphate => CMP + H+ + Phosphatidylglycerophosphate (13-methyltetradecanoyl, iso-C15) in the cytosol. isopentadecanoyl-CDPdiacylglycerolsn-glycerol-3-phosphate 3-phosphatidyltransferase (EC 2.7.8.5), encoded by BT9727_3523. MetaNetX MNXR28719.
- H2O + Phosphatidylglycerophosphate (13-methyltetradecanoyl, iso-C15) => Phosphatidylglycerol (13-methyltetradecanoyl, iso-C15) + phosphate in the cytosol. isopentadecanoyl-Phosphatidylglycerophosphate phosphohydrolase (EC 3.1.3.27), encoded by BT9727_4494 or BT9727_1181 or BT9727_2092. MetaNetX MNXR28725.
- CDP-1,2-diisopentadecanoylglycerol (13-methyl-tetradecanoyl, iso-C15) + L-serine => CMP + H+ + Phosphatidylserine (13-methyl-tetradecanoyl, iso-C15) in the cytosol. isopentadecanoyl-CDPdiacylglycerol-serine O-phosphatidyltransferase (EC 2.7.8.8), encoded by BT9727_0880 or BT9727_1299. MetaNetX MNXR28686.
- H+ + Phosphatidylserine (13-methyl-tetradecanoyl, iso-C15) => CO2 + Phosphatidylethanolamine (13-methyl-tetradecanoyl, iso-C15) in the cytosol. isopentadecanoyl-phosphatidylserine decarboxylase (EC 4.1.1.65), encoded by BT9727_4073. MetaNetX MNXR28692.
- Glycerol 3-phosphate + H+ + fa6coa,Iso-C16:0 CoA Isohexadecanoyl-CoA => 1-isohexadecanoyl-sn-glycerol 3-phosphate (14-methyl-pentadecanoyl, iso-C16) + CoA in the cytosol. isohexadecanoyl-glycerol-3-phosphate O-acyltransferase (EC 2.3.1.15), encoded by BT9727_3594 and BT9727_3361. MetaNetX MNXR28667.
- 1-isohexadecanoyl-sn-glycerol 3-phosphate (14-methyl-pentadecanoyl, iso-C16) + fa6coa,Iso-C16:0 CoA Isohexadecanoyl-CoA => CoA + H+ + 1,2-diisohexadecanoyl-sn-glycerol 3-phosphate (14-methyl-pentadecanoyl, iso-C16) in the cytosol. isohexadecanoyl-1-acylglycerol-3-phosphate O-acyltransferase (EC 2.3.1.51), encoded by BT9727_2026 or BT9727_0193. MetaNetX MNXR28676.
- CTP + H+ + 1,2-diisohexadecanoyl-sn-glycerol 3-phosphate (14-methyl-pentadecanoyl, iso-C16) => CDP-1,2-diisohexadecanoylglycerol (14-methyl-pentadecanoyl, iso-C16) + Diphosphate in the cytosol. isohexadecanoyl-phosphatidate cytidylyltransferase (EC 2.7.7.41), encoded by BT9727_3563. MetaNetX MNXR80506.
- CDP-1,2-diisohexadecanoylglycerol (14-methyl-pentadecanoyl, iso-C16) + Glycerol 3-phosphate => CMP + H+ + Phosphatidylglycerophosphate (14-methylpentadecanoyl, iso-C16) in the cytosol. isohexadecanoyl-CDPdiacylglycerolsn-glycerol-3-phosphate 3-phosphatidyltransferase (EC 2.7.8.5), encoded by BT9727_3523. MetaNetX MNXR28721.
- H2O + Phosphatidylglycerophosphate (14-methylpentadecanoyl, iso-C16) => Phosphatidylglycerol (14-methylpentadecanoyl, iso-C16) + phosphate in the cytosol. isohexadecanoyl-Phosphatidylglycerophosphate phosphohydrolase (EC 3.1.3.27), encoded by BT9727_1181 or BT9727_2092 or BT9727_4494. MetaNetX MNXR28727.
- CDP-1,2-diisohexadecanoylglycerol (14-methyl-pentadecanoyl, iso-C16) + L-serine => CMP + H+ + Phosphatidylserine (14-methyl-pentadecanoyl, iso-C16) in the cytosol. isohexadecanoyl-CDPdiacylglycerol-serine O-phosphatidyltransferase (EC 2.7.8.8), encoded by BT9727_0880 or BT9727_1299. MetaNetX MNXR28688.
- H+ + Phosphatidylserine (14-methyl-pentadecanoyl, iso-C16) => CO2 + Phosphatidylethanolamine (14-methyl-pentadecanoyl, iso-C16) in the cytosol. isohexadecanoyl-phosphatidylserine decarboxylase (EC 4.1.1.65), encoded by BT9727_4073. MetaNetX MNXR28694.
- Glycerol 3-phosphate + fa11coa, Iso-C17:0 CoA Isoheptadecanoyl-CoA => 1-isoheptadecanoyl-sn-glycerol 3-phosphate (15-methyl-hexadecanoyl, iso-C17) + CoA in the cytosol. isoheptadecanoyl-glycerol-3-phosphate O-acyltransferase (EC 2.3.1.15), encoded by BT9727_3594 and BT9727_3361. MetaNetX MNXR28662.
- 1-isoheptadecanoyl-sn-glycerol 3-phosphate (15-methyl-hexadecanoyl, iso-C17) + fa11coa, Iso-C17:0 CoA Isoheptadecanoyl-CoA => CoA + 1,2-diisoheptadecanoyl-sn-glycerol 3-phosphate (15-methyl-hexadecanoyl, iso-C17) in the cytosol. isoheptadecanoyl-1-acylglycerol-3-phosphate O-acyltransferase (EC 2.3.1.51), encoded by BT9727_0193 or BT9727_2026. MetaNetX MNXR28672.
- CTP + H+ + 1,2-diisoheptadecanoyl-sn-glycerol 3-phosphate (15-methyl-hexadecanoyl, iso-C17) => CDP-1,2-diisoheptadecanoylglycerol (15-methyl-hexadecanoyl, iso-C17) + Diphosphate in the cytosol. isoheptadecanoyl-phosphatidate cytidylyltransferase (EC 2.7.7.41), encoded by BT9727_3563. MetaNetX MNXR80501.
- CDP-1,2-diisoheptadecanoylglycerol (15-methyl-hexadecanoyl, iso-C17) + Glycerol 3-phosphate => CMP + H+ + Phosphatidylglycerophosphate (15-methyl-hexadecanoyl, iso-C17) in the cytosol. isoheptadecanoyl-CDPdiacylglycerolsn-glycerol-3-phosphate 3-phosphatidyltransferase (EC 2.7.8.5), encoded by BT9727_3523. MetaNetX MNXR28716.
- H2O + Phosphatidylglycerophosphate (15-methyl-hexadecanoyl, iso-C17) => Phosphatidylglycerol (15-methyl-hexadecanoyl, iso-C17) + phosphate in the cytosol. isoheptadecanoyl-Phosphatidylglycerophosphate phosphohydrolase (EC 3.1.3.27), encoded by BT9727_4494 or BT9727_2092 or BT9727_1181. MetaNetX MNXR28722.
- CDP-1,2-diisoheptadecanoylglycerol (15-methyl-hexadecanoyl, iso-C17) + L-serine => CMP + H+ + Phosphatidylserine (15-methyl-hexadecanoyl, iso-C17) in the cytosol. isoheptadecanoyl-CDPdiacylglycerol-serine O-phosphatidyltransferase (EC 2.7.8.8), encoded by BT9727_0880 or BT9727_1299. MetaNetX MNXR28683.
- H+ + Phosphatidylserine (15-methyl-hexadecanoyl, iso-C17) => CO2 + Phosphatidylethanolamine (15-methyl-hexadecanoyl, iso-C17) in the cytosol. isoheptadecanoyl-phosphatidylserine decarboxylase (EC 4.1.1.65), encoded by BT9727_4073. MetaNetX MNXR28689.
- H2O + 1,2-diisoheptadecanoyl-sn-glycerol 3-phosphate (15-methyl-hexadecanoyl, iso-C17) => 1,2-Diisoheptadecanoyl-sn-glycerol + phosphate in the cytosol. isoheptadecanoyl-phosphatidic acid phosphatase (EC 3.1.3.4), no gene assigned. MetaNetX MNXR28695.
- 1,2-Diisoheptadecanoyl-sn-glycerol + ATP => ADP + H+ + 1,2-diisoheptadecanoyl-sn-glycerol 3-phosphate (15-methyl-hexadecanoyl, iso-C17) in the cytosol. isoheptadecanoyl-Diacylglycerol kinase (EC 2.7.1.107), encoded by BT9727_4039. MetaNetX MNXR28710.
- CTP + Glycerol 3-phosphate + H+ => CDPglycerol + Diphosphate in the cytosol. glycerol-3-phosphate cytidylyltransferase (EC 2.7.7.39), no gene assigned. MetaNetX MNXR99874.
- Glycerol 3-phosphate + NAD+ <=> Dihydroxyacetone phosphate + H+ + NADH in the cytosol. Glycerol-3-Phosphate Dehydrogenase (NAD) (EC 1.1.1.94), encoded by BT9727_1387. MetaNetX MNXR2438.
- Dihydroxyacetone phosphate + H2O => glycerone + phosphate in the cytosol. Alkaline Phosphatase (EC 3.1.3.1), encoded by BT9727_2738 or BT9727_4082. MetaNetX MNXR662.
- ATP + glycerone => ADP + Dihydroxyacetone phosphate + H+ in the cytosol. dihydroxyacetone kinase (EC 2.7.1.29), encoded by BT9727_0889. MetaNetX MNXR1537.
- Glycerol 3-phosphate + NADP+ => Dihydroxyacetone phosphate + H+ + NADPH in the cytosol. glycerol-3-phosphate dehydrogenase (NADP) (EC 1.1.1.94), encoded by BT9727_1387. Rhea 11099; KEGG R00844; MetaNetX MNXR99877.
- Glycerol 3-phosphate + Ubiquinone-8 => Dihydroxyacetone phosphate + Ubiquinol-8 in the cytosol. glycerol-3-phosphate dehydrogenase (ubiquinone-8) (EC 1.1.99.5), encoded by BT9727_0948. MetaNetX MNXR69074.
- Glycerol 3-phosphate + Menaquinone 8 => Dihydroxyacetone phosphate + Menaquinol 8 in the cytosol. glycerol-3-phosphate dehydrogenase (menaquinone-8) (EC 1.1.99.5), encoded by BT9727_0948. MetaNetX MNXR26706.
- 2-Demethylmenaquinone 8 + Glycerol 3-phosphate => 2-Demethylmenaquinol 8 + Dihydroxyacetone phosphate in the cytosol. glycerol-3-phosphate dehydrogenase (demethylmenaquinone-8) (EC 1.1.99.5), encoded by BT9727_0948. MetaNetX MNXR69075.
- FAD + Glycerol 3-phosphate => Dihydroxyacetone phosphate + FADH2 in the cytosol. glycerol 3 phosphate dehydrogenase FAD irreversible, encoded by BT9727_0948.
- CDP-1,2-ditetradecanoylglycerol + L-serine => CMP + H+ + phosphatidylserine (ditetradecanoyl, n-C14:0) in the cytosol. Phosphatidylserine syntase (n-C14:0) (EC 2.7.8.8), encoded by BT9727_1299 or BT9727_0880. MetaNetX MNXR69813.
- H+ + phosphatidylserine (ditetradecanoyl, n-C14:0) => CO2 + phosphatidylethanolamine (ditetradecanoyl, n-C14:0) in the cytosol. Phosphatidylserine decarboxylase (n-C14:0) (EC 4.1.1.65), encoded by BT9727_4073. MetaNetX MNXR69802.
- 1,2-Dianteisopentadecanoyl-sn-glycerol + UDPglucose <=> H+ + Monoglucosyl-1,2 dianteisopentadecanoylglycerol + UDP in the cytosol. anteisopentadecanoyl-UDP-glucosyltransferase (monoglucosyl), encoded by BT9727_0426. MetaNetX MNXR80532.
- Monoglucosyl-1,2 dianteisopentadecanoylglycerol + UDPglucose <=> Diglucosyl-1,2 dianteisopentadecanoylglycerol + H+ + UDP in the cytosol. anteisopentadecanoyl-UDP-glucosyltransferase (diglucosyl), encoded by BT9727_0426. MetaNetX MNXR80523.
- Acetyl-CoA + H2O + 2,3,4,5-Tetrahydrodipicolinate <=> N Acetyl L 2 amino 6 oxopimelate + CoA in the cytosol. apolipoprotein N acyl transferase (EC 2.3.1.-), encoded by 281309.8.3996.peg. MetaNetX MNXR7835.
- ATP + CoA + Pimelate => AMP + Pimeloyl-CoA + Diphosphate in the cytosol. 6-carboxyhexanoate-CoA ligase (EC 6.2.1.14), no gene assigned. MetaNetX MNXR1141.
- 1,2-Diacyl-sn-glycerol (didodecanoyl, n-C12:0) + ATP => ADP + H+ + 1,2-didodecanoyl-sn-glycerol 3-phosphate in the cytosol. diacylglycerol kinase (n-C12:0) (EC 2.7.1.107), encoded by BT9727_4039. MetaNetX MNXR94179.
- 1,2-Diacyl-sn-glycerol (ditetradecanoyl, n-C14:0) + ATP => ADP + H+ + 1,2-ditetradecanoyl-sn-glycerol 3-phosphate in the cytosol. diacylglycerol kinase (n-C14:0) (EC 2.7.1.107), encoded by BT9727_4039. MetaNetX MNXR94180.
- 1,2-Diacyl-sn-glycerol (ditetradec-7-enoyl, n-C14:1) + ATP => ADP + H+ + 1,2-ditetradec-7-enoyl-sn-glycerol 3-phosphate in the cytosol. diacylglycerol kinase (n-C14:1) (EC 2.7.1.107), encoded by BT9727_4039. MetaNetX MNXR94181.
- 1,2-Diacyl-sn-glycerol (dihexadecanoyl, n-C16:0) + ATP => ADP + H+ + 1,2-dihexadecanoyl-sn-glycerol 3-phosphate in the cytosol. diacylglycerol kinase (n-C16:0) (EC 2.7.1.107), encoded by BT9727_4039. MetaNetX MNXR82117.
- 1,2-Diacyl-sn-glycerol (dihexadec-9-enoyl, n-C16:1) + ATP => ADP + H+ + 1,2-dihexadec-9-enoyl-sn-glycerol 3-phosphate in the cytosol. diacylglycerol kinase (n-C16:1) (EC 2.7.1.107), encoded by BT9727_4039. MetaNetX MNXR94182.
- 1,2-Diacyl-sn-glycerol (dioctadecanoyl, n-C18:0) + ATP => ADP + H+ + 1,2-dioctadecanoyl-sn-glycerol 3-phosphate in the cytosol. diacylglycerol kinase (n-C18:0) (EC 2.7.1.107), encoded by BT9727_4039. MetaNetX MNXR94183.
- 1,2-Diacyl-sn-glycerol (dioctadec-11-enoyl, n-C18:1) + ATP => ADP + H+ + 1,2-dioctadec-11-enoyl-sn-glycerol 3-phosphate in the cytosol. diacylglycerol kinase (n-C18:1) (EC 2.7.1.107), encoded by BT9727_4039. MetaNetX MNXR94184.
- sn-Glycero-3-phosphocholine + H2O => Choline + Glycerol 3-phosphate + H+ in the cytosol. Glycerophosphodiester Phosphodiesterase (Glycerophosphocholine) (EC 3.1.4.2, 3.1.4.46), encoded by (BT9727_5054 or BT9727_3912 or BT9727_0502) or (BT9727_2446 or BT9727_3270). Rhea 16064; KEGG R01030; MetaNetX MNXR100410.
- 1,2-Dianteisopentadecanoyl-sn-glycerol + ATP => ADP + H+ + 1,2-dianteisopentadecanoyl-sn-glycerol 3-phosphate (12-methyl-tetradecanoyl, anteiso-C15) in the cytosol. anteisopentadecanoyl-Diacylglycerol kinase (EC 2.7.1.107), encoded by BT9727_4039. MetaNetX MNXR28714.
- 1,2-Diisohexadecanoyl-sn-glycerol + ATP => ADP + H+ + 1,2-diisohexadecanoyl-sn-glycerol 3-phosphate (14-methyl-pentadecanoyl, iso-C16) in the cytosol. isohexadecanoyl-Diacylglycerol kinase (EC 2.7.1.107), encoded by BT9727_4039. MetaNetX MNXR28715.
- 1,2-Diisopentadecanoyl-sn-glycerol + ATP => ADP + H+ + 1,2-diisopentadecanoyl-sn-glycerol 3-phosphate (13-methyl-tetradecanoyl, iso-C15) in the cytosol. isopentadecanoyl-Diacylglycerol kinase (EC 2.7.1.107), encoded by BT9727_4039. MetaNetX MNXR28713.
- 1,2-Diisotetradecanoyl-sn-glycerol + ATP => ADP + H+ + 1,2-diisotetradecanoyl-sn-glycerol 3-phosphate (12-methyl-tridecanoyl, iso-C14) in the cytosol. isotetradecanoyl-Diacylglycerol kinase (EC 2.7.1.107), encoded by BT9727_4039. MetaNetX MNXR28712.
- 1-Acyl-sn-glycero-3-phosphoethanolamine (n-C12:0) + H2O => laurate + sn-Glycero-3-phosphoethanolamine + H+ in the cytosol. Lysophospholipase L1 (2-acylglycerophosphoethanolamine, n-C12:0) (EC 3.1.1.5), encoded by BT9727_1701 or BT9727_4492. MetaNetX MNXR94194.
- sn-Glycero-3-phosphoethanolamine + H2O => Ethanolamine + Glycerol 3-phosphate + H+ in the cytosol. Glycerophosphodiester phosphodiesterase (Glycerophosphoethanolamine) (EC 3.1.4.46), encoded by (BT9727_0502 or BT9727_3912 or BT9727_5054) or (BT9727_2446 or BT9727_3270). MetaNetX MNXR2803.
- 1-Acyl-sn-glycero-3-phosphoethanolamine (n-C14:0) + H2O => sn-Glycero-3-phosphoethanolamine + H+ + tetradecanoate (n-C14:0) in the cytosol. Lysophospholipase L1 (2-acylglycerophosphoethanolamine, n-C14:0) (EC 3.1.1.5), encoded by BT9727_1701 or BT9727_4492. MetaNetX MNXR3277.
- 1-Acyl-sn-glycero-3-phosphoethanolamine (n-C14:1) + H2O => sn-Glycero-3-phosphoethanolamine + H+ + tetradecenoate (n-C14:1) in the cytosol. Lysophospholipase L1 (2-acylglycerophosphoethanolamine, n-C14:1) (EC 3.1.1.5), encoded by BT9727_4492 or BT9727_1701. MetaNetX MNXR94195.
- 1-Acyl-sn-glycero-3-phosphoethanolamine (n-C16:0) + H2O => sn-Glycero-3-phosphoethanolamine + H+ + Hexadecanoate (n-C16:0) in the cytosol. Lysophospholipase L1 (2-acylglycerophosphoethanolamine, n-C16:0) (EC 3.1.1.5), encoded by BT9727_1701 or BT9727_4492. MetaNetX MNXR3279.
- 1-Acyl-sn-glycero-3-phosphoethanolamine (n-C16:1) + H2O => sn-Glycero-3-phosphoethanolamine + H+ + Hexadecenoate (n-C16:1) in the cytosol. Lysophospholipase L1 (2-acylglycerophosphoethanolamine, n-C16:1) (EC 3.1.1.5), encoded by BT9727_1701 or BT9727_4492. MetaNetX MNXR94196.
- 1-Acyl-sn-glycero-3-phosphoethanolamine (n-C18:0) + H2O => sn-Glycero-3-phosphoethanolamine + H+ + octadecanoate (n-C18:0) in the cytosol. Lysophospholipase L1 (2-acylglycerophosphoethanolamine, n-C18:0) (EC 3.1.1.5), encoded by BT9727_1701 or BT9727_4492. MetaNetX MNXR80382.
- 1-Acyl-sn-glycero-3-phosphoethanolamine (n-C18:1) + H2O => sn-Glycero-3-phosphoethanolamine + H+ + octadecenoate (n-C18:1) in the cytosol. Lysophospholipase L1 (2-acylglycerophosphoethanolamine, n-C18:1) (EC 3.1.1.5), encoded by BT9727_4492 or BT9727_1701. MetaNetX MNXR80383.
- 1-Acyl-sn-glycero-3-phosphoglycerol (n-C12:0) + H2O => laurate + Glycerophosphoglycerol + H+ in the cytosol. Lysophospholipase L1 (2-acylglycerophosphoglycerol, n-C12:0) (EC 3.1.1.5), encoded by BT9727_4492 or BT9727_1701. MetaNetX MNXR94197.
- Glycerophosphoglycerol + H2O => Glycerol 3-phosphate + Glycerol + H+ in the cytosol. Glycerophosphodiester phosphodiesterase (Glycerophosphoglycerol) (EC 3.1.4.46), encoded by (BT9727_3912 or BT9727_0502 or BT9727_5054) or (BT9727_3270 or BT9727_2446). MetaNetX MNXR69183.
- 1-Acyl-sn-glycero-3-phosphoglycerol (n-C14:0) + H2O => Glycerophosphoglycerol + H+ + tetradecanoate (n-C14:0) in the cytosol. Lysophospholipase L1 (2-acylglycerophosphoglycerol, n-C14:0) (EC 3.1.1.5), encoded by BT9727_1701 or BT9727_4492. MetaNetX MNXR94198.
- 1-Acyl-sn-glycero-3-phosphoglycerol (n-C14:1) + H2O => Glycerophosphoglycerol + H+ + tetradecenoate (n-C14:1) in the cytosol. Lysophospholipase L1 (2-acylglycerophosphoglycerol, n-C14:1) (EC 3.1.1.5), encoded by BT9727_1701 or BT9727_4492. MetaNetX MNXR94199.
- 1-Acyl-sn-glycero-3-phosphoglycerol (n-C16:0) + H2O => Glycerophosphoglycerol + H+ + Hexadecanoate (n-C16:0) in the cytosol. Lysophospholipase L1 (2-acylglycerophosphoglycerol, n-C16:0) (EC 3.1.1.5), encoded by BT9727_1701 or BT9727_4492. MetaNetX MNXR94200.
- 1-Acyl-sn-glycero-3-phosphoglycerol (n-C16:1) + H2O => Glycerophosphoglycerol + H+ + Hexadecenoate (n-C16:1) in the cytosol. Lysophospholipase L1 (2-acylglycerophosphoglycerol, n-C16:1) (EC 3.1.1.5), encoded by BT9727_4492 or BT9727_1701. MetaNetX MNXR94201.
- 1-Acyl-sn-glycero-3-phosphoglycerol (n-C18:0) + H2O => Glycerophosphoglycerol + H+ + octadecanoate (n-C18:0) in the cytosol. Lysophospholipase L1 (2-acylglycerophosphoglycerol, n-C18:0) (EC 3.1.1.5), encoded by BT9727_4492 or BT9727_1701. MetaNetX MNXR94202.
- 1-Acyl-sn-glycero-3-phosphoglycerol (n-C18:1) + H2O => Glycerophosphoglycerol + H+ + octadecenoate (n-C18:1) in the cytosol. Lysophospholipase L1 (2-acylglycerophosphoglycerol, n-C18:1) (EC 3.1.1.5), encoded by BT9727_4492 or BT9727_1701. MetaNetX MNXR69346.
- 2-dodecanoyl-sn-glycerol 3-phosphate + H2O => laurate + Glycerol 3-phosphate + 2 H+ in the cytosol. Lysophospholipase L2 (2-acylglycerophosphotidate, n-C12:0) (EC 3.1.1.5), encoded by BT9727_1701 or BT9727_4492. MetaNetX MNXR69347.
- 2-tetradecanoyl-sn-glycerol 3-phosphate + H2O => Glycerol 3-phosphate + 2 H+ + tetradecanoate (n-C14:0) in the cytosol. Lysophospholipase L2 (2-acylglycerophosphotidate, n-C14:0) (EC 3.1.1.5), encoded by BT9727_1701 or BT9727_4492. MetaNetX MNXR69348.
- 2-tetradec-7-enoyl-sn-glycerol 3-phosphate + H2O => Glycerol 3-phosphate + 2 H+ + tetradecenoate (n-C14:1) in the cytosol. Lysophospholipase L2 (2-acylglycerophosphotidate, n-C14:1) (EC 3.1.1.5), encoded by BT9727_4492 or BT9727_1701. MetaNetX MNXR69349.
- 2-hexadecanoyl-sn-glycerol 3-phosphate + H2O => Glycerol 3-phosphate + 2 H+ + Hexadecanoate (n-C16:0) in the cytosol. Lysophospholipase L2 (2-acylglycerophosphotidate, n-C16:0) (EC 3.1.1.5), encoded by BT9727_1701 or BT9727_4492. MetaNetX MNXR83224.
- 2-hexadec-9-enoyl-sn-glycerol 3-phosphate + H2O => Glycerol 3-phosphate + 2 H+ + Hexadecenoate (n-C16:1) in the cytosol. Lysophospholipase L2 (2-acylglycerophosphotidate, n-C16:1) (EC 3.1.1.5), encoded by BT9727_1701 or BT9727_4492. MetaNetX MNXR80385.
- 2-octadecanoyl-sn-glycerol 3-phosphate + H2O => Glycerol 3-phosphate + 2 H+ + octadecanoate (n-C18:0) in the cytosol. Lysophospholipase L2 (2-acylglycerophosphotidate, n-C18:0) (EC 3.1.1.5), encoded by BT9727_1701 or BT9727_4492. MetaNetX MNXR83225.
- 2-octadec-11-enoyl-sn-glycerol 3-phosphate + H2O => Glycerol 3-phosphate + 2 H+ + octadecenoate (n-C18:1) in the cytosol. Lysophospholipase L2 (2-acylglycerophosphotidate, n-C18:1) (EC 3.1.1.5), encoded by BT9727_1701 or BT9727_4492. MetaNetX MNXR69352.
- 2-Acyl-sn-glycero-3-phosphoethanolamine (n-C12:0) + H2O => laurate + sn-Glycero-3-phosphoethanolamine + H+ in the cytosol. Lysophospholipase L2 (2-acylglycerophosphoethanolamine, n-C12:0) (EC 3.1.1.5), encoded by BT9727_4492 or BT9727_1701. MetaNetX MNXR94217.
- 2-Acyl-sn-glycero-3-phosphoethanolamine (n-C14:0) + H2O => sn-Glycero-3-phosphoethanolamine + H+ + tetradecanoate (n-C14:0) in the cytosol. Lysophospholipase L2 (2-acylglycerophosphoethanolamine, n-C14:0) (EC 3.1.1.5), encoded by BT9727_1701 or BT9727_4492. MetaNetX MNXR3312.
- 2-Acyl-sn-glycero-3-phosphoethanolamine (n-C14:1) + H2O => sn-Glycero-3-phosphoethanolamine + H+ + tetradecenoate (n-C14:1) in the cytosol. Lysophospholipase L2 (2-acylglycerophosphoethanolamine, n-C14:1) (EC 3.1.1.5), encoded by BT9727_4492 or BT9727_1701. MetaNetX MNXR94218.
- 2-Acyl-sn-glycero-3-phosphoethanolamine (n-C16:0) + H2O => sn-Glycero-3-phosphoethanolamine + H+ + Hexadecanoate (n-C16:0) in the cytosol. Lysophospholipase L2 (2-acylglycerophosphoethanolamine, n-C16:0) (EC 3.1.1.5), encoded by BT9727_1701 or BT9727_4492. MetaNetX MNXR69370.
- 2-Acyl-sn-glycero-3-phosphoethanolamine (n-C16:1) + H2O => sn-Glycero-3-phosphoethanolamine + H+ + Hexadecenoate (n-C16:1) in the cytosol. Lysophospholipase L2 (2-acylglycerophosphoethanolamine, n-C16:1) (EC 3.1.1.5), encoded by BT9727_4492 or BT9727_1701. MetaNetX MNXR94219.
- 2-Acyl-sn-glycero-3-phosphoethanolamine (n-C18:0) + H2O => sn-Glycero-3-phosphoethanolamine + H+ + octadecanoate (n-C18:0) in the cytosol. Lysophospholipase L2 (2-acylglycerophosphoethanolamine, n-C18:0) (EC 3.1.1.5), encoded by BT9727_1701 or BT9727_4492. MetaNetX MNXR69371.
- 2-Acyl-sn-glycero-3-phosphoethanolamine (n-C18:1) + H2O => sn-Glycero-3-phosphoethanolamine + H+ + octadecenoate (n-C18:1) in the cytosol. Lysophospholipase L2 (2-acylglycerophosphoethanolamine, n-C18:1) (EC 3.1.1.5), encoded by BT9727_1701 or BT9727_4492. MetaNetX MNXR94220.
- 2-Acyl-sn-glycero-3-phosphoglycerol (n-C12:0) + H2O => laurate + Glycerophosphoglycerol + H+ in the cytosol. Lysophospholipase L2 (2-acylglycerophosphoglycerol, n-C12:0) (EC 3.1.1.5), encoded by BT9727_4492 or BT9727_1701. MetaNetX MNXR94221.
- 2-Acyl-sn-glycero-3-phosphoglycerol (n-C14:0) + H2O => Glycerophosphoglycerol + H+ + tetradecanoate (n-C14:0) in the cytosol. Lysophospholipase L2 (2-acylglycerophosphoglycerol, n-C14:0) (EC 3.1.1.5), encoded by BT9727_1701 or BT9727_4492. MetaNetX MNXR94222.
- 2-Acyl-sn-glycero-3-phosphoglycerol (n-C14:1) + H2O => Glycerophosphoglycerol + H+ + tetradecenoate (n-C14:1) in the cytosol. Lysophospholipase L2 (2-acylglycerophosphoglycerol, n-C14:1) (EC 3.1.1.5), encoded by BT9727_1701 or BT9727_4492. MetaNetX MNXR94223.
- 2-Acyl-sn-glycero-3-phosphoglycerol (n-C16:0) + H2O => Glycerophosphoglycerol + H+ + Hexadecanoate (n-C16:0) in the cytosol. Lysophospholipase L2 (2-acylglycerophosphoglycerol, n-C16:0) (EC 3.1.1.5), encoded by BT9727_1701 or BT9727_4492. MetaNetX MNXR94224.
- 2-Acyl-sn-glycero-3-phosphoglycerol (n-C16:1) + H2O => Glycerophosphoglycerol + H+ + Hexadecenoate (n-C16:1) in the cytosol. Lysophospholipase L2 (2-acylglycerophosphoglycerol, n-C16:1) (EC 3.1.1.5), encoded by BT9727_1701 or BT9727_4492. MetaNetX MNXR94225.
- 2-Acyl-sn-glycero-3-phosphoglycerol (n-C18:0) + H2O => Glycerophosphoglycerol + H+ + octadecanoate (n-C18:0) in the cytosol. Lysophospholipase L2 (2-acylglycerophosphoglycerol, n-C18:0) (EC 3.1.1.5), encoded by BT9727_4492 or BT9727_1701. MetaNetX MNXR94226.
- 2-Acyl-sn-glycero-3-phosphoglycerol (n-C18:1) + H2O => Glycerophosphoglycerol + H+ + octadecenoate (n-C18:1) in the cytosol. Lysophospholipase L2 (2-acylglycerophosphoglycerol, n-C18:1) (EC 3.1.1.5), encoded by BT9727_1701 or BT9727_4492. MetaNetX MNXR94227.